Galactose metabolism in Bacillus sp. JCM 19056
Subsystem of 1460650.0 (lanl/friendlyNets), a genome-scale metabolic model of Bacillus sp. JCM 19056. It holds 12 reactions and 11 genes.
The model file names no subsystems; reactions are grouped by the subsystem or pathway that their identifiers have in BiGG, VMH, KEGG or MetaCyc, so a group may be only a fragment of its pathway.

1. ATP:D-tagatose-6-phosphate 1-phosphotransferase (rxn02314_c0), EC 2.7.1.11, 2.7.1.144, 2.7.1.56
   D-Tagatose 6-phosphate + ATP => D-Tagatose 1,6-biphosphate + ADP + H+  (cytosol)
   Genes: WP_003152443.1

2. UDPglucose 4-epimerase (rxn00214_c0), EC 5.1.3.2
   UDP-glucose <=> UDP-galactose  (cytosol)
   Genes: WP_017418596.1 or WP_176283267.1

3. UDPglucose:alpha-D-galactose-1-phosphate uridylyltransferase (rxn00701_c0), EC 2.7.7.12
   UDP-glucose + D-Galactose 1-phosphate <=> UDP-galactose + Glucose-1-phosphate  (cytosol)
   Genes: WP_077723019.1 or WP_176283266.1

4. N-Acetyl-D-galactosamine 6-phosphate amidohydrolase (rxn03504_c0), EC 3.5.1.25
   N-Acetyl-D-galactosamine 6-phosphate + H2O <=> D-Galactosamine 6-phosphate + Acetate  (cytosol)
   Genes: WP_176283554.1

5. a-galactosidase (stachyose) (rxn02596_c0), EC 3.2.1.22
   Stachyose + H2O => Galactose + Melitose  (cytosol)
   Genes: WP_176283486.1

6. melibiose galactohydrolase (rxn00817_c0), EC 3.2.1.22
   Melibiose + H2O <=> D-Glucose + Galactose  (cytosol)
   Genes: WP_176283486.1

7. ATP:D-galactose 1-phosphotransferase (rxn00808_c0), EC 2.7.1.6
   ATP + Galactose => ADP + H+ + D-Galactose 1-phosphate  (cytosol)
   Genes: WP_176283268.1

8. UTP:alpha-D-galactose-1-phosphate uridylyltransferase (rxn00355_c0), EC 2.7.7.10
   D-Galactose 1-phosphate + UTP => PPi + UDP-galactose  (cytosol)
   Genes: WP_077723019.1 or WP_176283266.1

9. Raffinose galactohydrolase (rxn00818_c0), EC 3.2.1.22
   Melitose + H2O => Sucrose + Galactose  (cytosol)
   Genes: WP_176283486.1

10. sucrose glucohydrolase (rxn00575_c0), EC 3.2.1.10, 3.2.1.20, 3.2.1.48
   Sucrose + H2O => D-Glucose + D-Fructose  (cytosol)
   Genes: WP_077723013.1 or WP_176283545.1

11. Lactose 6-phosphate 6-phosphogalactohydrolase (rxn02332_c0), EC 3.2.1.85
   H2O + Lactose-6-phosphate => 6-Phospho-D-galactose + beta-D-Glucose  (cytosol)
   Genes: WP_057080073.1

12. rxn03838 (rxn03838_c0), EC 3.2.1.22
   Manninotriose + H2O => Galactose + Melibiose  (cytosol)
   Genes: WP_176283486.1